A KEGG organism pathway
Organism: Escherichia coli UMNK88 (ETEC, porcine) (Prokaryotes > Bacteria > Enterobacteria > Escherichia)
Genes are placed on KEGG's reference pathway by orthology. The organism may not use every step.

[Genes]
* recJ (UMNK88_3585): single-stranded-DNA-specific exonuclease RecJ [K07462; EC 3.1.-.-]
* ssb (UMNK88_4917): single-stranded DNA-binding protein [K03111]
* ssb (UMNK88_pIncI129): single-stranded DNA-binding protein Ssb [K03111]
* ssb (UMNK88_5017): single-stranded DNA-binding protein [K03111]
* ssb (UMNK88_1691): single-strand binding protein [K03111]
* ssb (pUMNK88_97): putative ssDNA binding protein [K03111]
* recF (UMNK88_4510): DNA replication and repair protein RecF [K03629]
* recO (UMNK88_3218): DNA repair protein RecO [K03584]
* recR (UMNK88_525): recombination protein RecR [K06187]
* recA (UMNK88_3371): protein RecA [K03553]
* polA (UMNK88_4693): DNA polymerase I PolA [K02335; EC 2.7.7.7]
* ruvA (UMNK88_2333): holliday junction DNA helicase RuvA [K03550]
* ruvB (UMNK88_2332): holliday junction DNA helicase RuvB [K03551; EC 5.6.2.4]
* ruvC (UMNK88_2335): holliday junction endodeoxyribonuclease RuvC [K01159; EC 3.1.21.10]
* recG (UMNK88_4457): ATP-dependent DNA helicase RecG [K03655; EC 5.6.2.4]
* recB (UMNK88_3504): exodeoxyribonuclease V, beta subunit RecB [K03582; EC 3.1.11.5]
* recC (UMNK88_3506): exodeoxyribonuclease V, gamma subunit RecC [K03583; EC 3.1.11.5]
* recD (UMNK88_3503): exodeoxyribonuclease V, alpha subunit RecD [K03581; EC 3.1.11.5]
* dnaE (UMNK88_189): DNA polymerase III, alpha subunit DnaE [K02337; EC 2.7.7.7]
* dnaN (UMNK88_4511): DNA polymerase III, beta subunit DnaN [K02338; EC 2.7.7.7]
* dnaX (UMNK88_523): DNA polymerase III, subunits gamma and tau DnaX [K02343; EC 2.7.7.7]
* holA (UMNK88_676): DNA polymerase III, delta subunit, HolA [K02340; EC 2.7.7.7]
* holB (UMNK88_1369): DNA polymerase III, delta subunit HolB [K02341; EC 2.7.7.7]
* dnaQ (UMNK88_222): DNA polymerase III, epsilon subunit DnaQ [K02342; EC 2.7.7.7]
* pUMNK88_158: exonuclease family protein [K02342; EC 2.7.7.7]
* UMNK88_2313: DNA polymerase III, subunit theta [K02345; EC 2.7.7.7]
* UMNK88_5204: DNA polymerase III subunit [K02339; EC 2.7.7.7]
* holD (UMNK88_5289): DNA polymerase III, psi subunit HolD [K02344; EC 2.7.7.7]
* priA (UMNK88_4773): primosomal protein N' PriA [K04066; EC 5.6.2.4]
* UMNK88_520: primosomal replication protein PriC [K04067]
* UMNK88_5277: primosomal protein I [K02317]

This pathway is Homologous recombination - Escherichia coli UMNK88 (ETEC, porcine).
KEGG pathway eun03440
Class: Genetic Information Processing > Replication and repair
